One subsystem of AGORA2 Streptococcus mutans SF1, a genome-scale metabolic model of Streptococcus mutans SF1, version 2.01: 170 reactions and 123 genes.

- ATP + H2O → ADP + H+ + phosphate in the cytosol. Demand for ATP, Cytosolic, no gene assigned.
- → DNA replication in the cytosol. DNA replication, encoded by SMU80_RS03520 and SMU80_RS00775 and SMU80_RS02130 and (WP_002294092.1 or SMU80_RS07890) and SMU80_RS09795 and (WP_002266856.1 or SMU80_RS07895) and (WP_002263999.1 or SMU80_RS05975 or I6L88_RS00510 [WP_002261867.1]) and SMU80_RS01405 and SMU80_RS01325 and SMU80_RS06435 and unknown gene and SMU80_RS03150 and SMU80_RS01910 and (dnaA [WP_002262648.1] or SMU80_RS02125) and SMU80_RS05765 and (SMU80_RS02925 or WP_024784947.1) and (WP_002293665.1 or SMU80_RS03915) and SMU80_RS08320 and SMU80_RS09780 and (WP_002264284.1 or SMU80_RS02760) and SMU80_RS01765 and (WP_032536371.1 or SMU80_RS01045) and unknown gene.
- → Protein biosynthesis in the cytosol. Protein biosynthesis, encoded by SMU80_RS02560 and SMU80_RS01110 and SMU80_RS00195 and SMU80_RS06080 and SMU80_RS00215 and SMU80_RS00495 and SMU80_RS06545 and SMU80_RS00220 and SMU80_RS00170 and SMU80_RS00175 and SMU80_RS00280 and SMU80_RS05400 and SMU80_RS02090 and SMU80_RS07590 and SMU80_RS00250 and SMU80_RS05875 and SMU80_RS00210 and SMU80_RS05980 and SMU80_RS00345 and SMU80_RS00240 and SMU80_RS02940 and SMU80_RS00185 and SMU80_RS00165 and SMU80_RS09715 and SMU80_RS01560 and SMU80_RS06980 and SMU80_RS01565 and SMU80_RS05650 and SMU80_RS04280 and SMU80_RS09635 and SMU80_RS01750 and SMU80_RS00290 and SMU80_RS00205 and (SMU80_RS05410 or SMU80_RS00340) and SMU80_RS02095 and SMU80_RS02795 and SMU80_RS00200 and SMU80_RS08810 and (SMU80_RS00915 or SMU80_RS03390 or SMU80_RS00360) and SMU80_RS05970 and SMU80_RS05395 and SMU80_RS03415 and SMU80_RS03960 and SMU80_RS04110 and SMU80_RS00160 and SMU80_RS02175 and SMU80_RS00270 and SMU80_RS04010 and SMU80_RS04105 and SMU80_RS02565 and SMU80_RS07375 and SMU80_RS00150 and SMU80_RS02035 and SMU80_RS09220 and SMU80_RS00190 and (SMU80_RS06430 or WP_002293876.1) and SMU80_RS03665 and SMU80_RS00480 and SMU80_RS01485 and SMU80_RS00120 and SMU80_RS02785 and SMU80_RS00180 and SMU80_RS00225 and SMU80_RS05405 and SMU80_RS00235 and SMU80_RS08450 and SMU80_RS01760 and SMU80_RS00275 and SMU80_RS00230 and SMU80_RS00245 and SMU80_RS00155 and SMU80_RS00580 and SMU80_RS00355 and SMU80_RS00795 and SMU80_RS09640 and unknown gene and SMU80_RS07540.
- → RNA transcription in the cytosol. RNA transcription, encoded by unknown genes and SMU80_RS09450 and SMU80_RS01785 and SMU80_RS01780 and (rnc [WP_002266141.1] or SMU80_RS01770) and SMU80_RS06530 and SMU80_RS02920 and (SMU80_RS01465 or WP_002262511.1) and SMU80_RS00285 and SMU80_RS05810 and SMU80_RS05815 and SMU80_RS03765.
Boundary reactions, cytosol, leaves the system: 2-(Hydroxymethyl)phenol; 5-Methylthio-D-ribose; S-Adenosyl-4-methylthio-2-oxobutanoate; Hydroquinone; teichuronic acid (GlcA + GalNac, 45 repeating unit).
Boundary reactions, cytosol, both ways: 4,5-dihydroxy-2,3-pentanedione; Produced biomass; Peptidoglycan polymer (n-1 subunits).
Boundary reactions, extracellular space, both ways: 4-Aminobenzoate; 4-Amino-5-hydroxymethyl-2-methylpyrimidine; 7-Aminoclonazepam; chenodeoxycholate; L-cysteate(1-); Acetate; Acetaldehyde; N-acetyl-D-glucosamine; (R)-Acetoin; Adenine; Adenosylcobalamin; L-alanine; L-alanyl-L-aspartate; L-alanyl-L-glutamine; L-alanyl-L-glutamate; L-alanylglycine; L-alanyl-L-histidine; L-alanyl-L-leucine; L-alanyl-L-threonine; 7-Amino Nitrozepam; L-arabinose; Arbutin; L-arginine; Arsenobetaine; L-aspartate; Biotin; butanesulfonate; benzoate; Benzamide; calcium(2+); Cadmium; cellobiose; L-cysteinylglycine; Chloramphenicol; Choline; Cholate; Choline sulfate; Citrate; Chloride; Carbon dioxide; Co2+; L-Carnitine; crotonobetaine; Cu2+; L-cysteine; Clonazepam; deoxycholic acid; Gemcitabine; 2,2-Difluorodeoxyuridine; glycochenodeoxycholate; Diacetyl; ethanesulfonate; Ethanol; Fe2+; Fe3+; Ferrichrome; Folate; Formate; D-Fructose; D-Galactose; galactitol; D-Glucosamine; gamma-butyrobetaine; glycolaldehyde; glycocholate; D-glucose; L-glutamine; L-glutamate; Glycine; Glycyl-L-asparagine; Glycyl-L-aspartate; glycine betaine; Gly-Cys; Glycyl-L-glutamine; Glycyl-L-glutamate; Glycylleucine; Glycyl-L-methionine; Glycylphenylalanine; Glycylproline; Glycyl-L-tyrosine; Guanine; proton; Water; Hydrogen sulfide; hexanesulfonate; Hg2+; L-histidine; L-isoleucine; Chicory inulin; Isethionic acid; potassium; Kestose (2 fru, 1 glc inulin-type fructo-oligosaccharide); Kestopentaose (4 fru, 1 glc inulin-type fructo-oligosaccharide); Kestotetraose (3 fru, 1 glc inulin-type fructo-oligosaccharide); L-lactate; Lactose; L-leucine; L-lysine; Maltose; Maltohexaose; maltotriose; D-Mannose; mannotriose (beta-1,4); Melibiose; D-Methionine; L-methionine; L-methionyl-L-alanine; L-methionine-R-sulfoxide; L-Methionine Sulfoxide; magnesium; Mn2+; D-Mannitol; 3-(n-Morpholino)Propanesulfonic Acid; methanesulfonate; Nicotinate; Nicotinamide; Nitrosochloramphenicol; Ammonium; NMN; Nitrazepam, Benzalin, Neozepam; O2; Lead; L-phenylalanine; Protoheme; hydrogenphosphate; Pimelate; (R)-Pantothenate; L-proline; Putrescine; Pyridoxamine; Pyridoxine; Ubiquinone-8; Raffinose; Riboflavin; Salicin; D-glucitol; L-serine; sulfate; Spermidine; starch, structure 1 (1,6-{7[1,4-Glc], 4[1,4-Glc]}); starch, structure 2 (1,6-{2[1,4-Glc], [1,4-Glc]}); Stachyose; Succinate; Sucrose; sulfoacetate; Taurine; taurocholate; taurochenodeoxycholate; Taurodeoxycholic acid; Thiamin.
Boundary reactions, extracellular space, both ways: L-threonine; Trehalose; L-tryptophan; L-tyrosine; uracil; L-valine; xylitol; Zinc.

Subsystem: Exchange/demand reaction